Cardiolipin Biosynthesis CL(14:0/16:0/19:0/22:0) (PW201526)

Organism: Homo sapiens
Category: Metabolic

Summary:
Cardiolipin (CL) is an important component of the inner mitochondrial membrane where it constitutes about 20% of the total lipid composition. It is essential for the optimal function of numerous enzymes that are involved in mitochondrial energy metabolism (Wikipedia). Cardiolipin biosynthesis occurs mainly in the mitochondria, but there also exists an alternative synthesis route for CDP-diacylglycerol that takes place in the endoplasmic reticulum. This second route may supplement this pathway. All membrane-localized enzymes are coloured dark green in the image. First, dihydroxyacetone phosphate (or glycerone phosphate) from glycolysis is used by the cytosolic enzyme glycerol-3-phosphate dehydrogenase [NAD(+)] to synthesize sn-glycerol 3-phosphate. Second, the mitochondrial outer membrane enzyme glycerol-3-phosphate acyltransferase esterifies an acyl-group to the sn-1 position of sn-glycerol 3-phosphate to form 1-acyl-sn-glycerol 3-phosphate (lysophosphatidic acid or LPA). Third, the enzyme 1-acyl-sn-glycerol-3-phosphate acyltransferase converts LPA into phosphatidic acid (PA or 1,2-diacyl-sn-glycerol 3-phosphate) by esterifying an acyl-group to the sn-2 position of the glycerol backbone. PA is then transferred to the inner mitochondrial membrane to continue cardiolipin synthesis. Fourth, magnesium-dependent phosphatidate cytidylyltransferase catalyzes the conversion of PA into CDP-diacylglycerol. Fifth, CDP-diacylglycerol--glycerol-3-phosphate 3-phosphatidyltransferase synthesizes phosphatidylglycerophosphate (PGP). Sixth, phosphatidylglycerophosphatase and protein-tyrosine phosphatase dephosphorylates PGP to form phosphatidylglycerol (PG). Last, cardiolipin synthase catalyzes the synthesis of cardiolipin by transferring a phosphatidyl group from a second CDP-diacylglycerol to PG. It requires a divalent metal cation cofactor.

References:
PMID 16678169, PMID 21173190, PMID 22409430, PMID 18238778, PMID 16460752